A KEGG organism pathway
Organism: Buchnera aphidicola LL01 (Acyrthosiphon pisum) (Prokaryotes > Bacteria > Enterobacteria > Buchnera)
Projected from a reference pathway through KEGG orthologs, so not all of it need apply to this organism.

Reactions:
D-Glutamate => UDP-N-acetylmuramoyl-L-alanyl-D-glutamate. ATP + UDP-N-acetylmuramoyl-L-alanine + D-Glutamate <=> ADP + Orthophosphate + UDP-N-acetylmuramoyl-L-alanyl-D-glutamate (R02783, EC 6.3.2.9). Catalysed by UDP-N-acetylmuramoylalanine--D-glutamate ligase: murD (CWO_01125).
L-Glutamate <=> D-Glutamate (R00260, EC 5.1.1.3). Catalysed by glutamate racemase: CWO_02910.
LL-2,6-Diaminoheptanedioate <=> meso-2,6-Diaminoheptanedioate (R02735, EC 5.1.1.7). Catalysed by diaminopimelate epimerase: dapF (CWO_03090).
meso-2,6-Diaminoheptanedioate => L-Lysine. meso-2,6-Diaminoheptanedioate <=> L-Lysine + CO2 (R00451, EC 4.1.1.20). Catalysed by diaminopimelate decarboxylase: CWO_02300.

The pathway described above: D-Amino acid metabolism - Buchnera aphidicola LL01 (Acyrthosiphon pisum)
KEGG pathway bua00470
Class: Metabolism > Metabolism of other amino acids
